Butanoate metabolism in Staphylococcus epidermidis NIH04008
Subsystem of AGORA2 Staphylococcus epidermidis NIH04008, a genome-scale metabolic model of Staphylococcus epidermidis NIH04008, version 2.01. It holds 5 reactions and 9 genes.

reaction | equation | compartment | EC | gene rule | PMID
ACLDC: acetolactate decarboxylase | (S)-2-Acetolactate + H+ => (R)-Acetoin + CO2 | cytosol | 4.1.1.5 | HMPREF9972_RS05750 or budA | -
ACTNDH: acetoin dehydrogenase complex | (R)-Acetoin + CoA + NAD+ <=> Acetaldehyde + Acetyl-CoA + H+ + NADH | cytosol | 2.3.1.190 | HMPREF9972_RS10795 and HMPREF9972_RS10800 and HMPREF9972_RS10810 and HMPREF9972_RS10805 | -
BTDD_RR: R R butanediol dehydrogenase | R R 2 3 Butanediol + NAD+ <=> (R)-Acetoin + H+ + NADH | cytosol | 1.1.1.4 | HMPREF9972_RS06120 | -
ACOAD1: acyl-CoA dehydrogenase (butanoyl-CoA) | crotonoyl-CoA(4-) + H+ + NADH <=> Butanoyl-CoA + NAD+ | cytosol | 1.3.8.1 | HMPREF9972_RS13165 | -
SBTDOX: (S,S)-Butane-2,3-diol:NAD+ oxidoreductase | (S,S)-2,3-Butanediol + NAD+ <=> (S)-Acetoin + H+ + NADH | cytosol | 1.1.1.76 | HMPREF9972_RS11060 | -

Genes: HMPREF9972_RS05750, budA, HMPREF9972_RS13165, HMPREF9972_RS10795, HMPREF9972_RS10800, HMPREF9972_RS10810, HMPREF9972_RS10805, HMPREF9972_RS06120, HMPREF9972_RS11060